One subsystem of Roseibacterium-elongatum (paromita98/RECONSTRUCTION-OF-GENOME-SCALE-METABOLIC-MODEL), a genome-scale metabolic model of Roseicyclus elongatus: 3 reactions and 4 genes.

reaction | equation | compartment | EC | gene rule | PMID
Acetyl-CoA:acetyl-CoA C-acetyltransferase | 2 Acetyl-CoA ⇌ CoA + Acetoacetyl-CoA | cytosol | 2.3.1.9 | NZ_CP004372_1_2277660_2278862 or NZ_CP004372_1_3500904_3502112 or NZ_CP004372_1_807003_805837 or NZ_CP004372_1_977995_976835 | -
Butanoyl-CoA:acetoacetate CoA-transferase | Butyryl-CoA + Acetoacetate ⇌ Acetoacetyl-CoA + Butyrate | cytosol | 2.8.3.9 | - | -
butanoyl-CoA:acetyl-CoA C-butanoyltransferase | Acetyl-CoA + Butyryl-CoA ⇌ CoA + 3-Oxohexanoyl-CoA | cytosol | 2.3.1.9, 2.3.1.16 | NZ_CP004372_1_2277660_2278862 | -

Subsystem: acetoacetate degradation (to acetyl CoA)